SRR9274917.asm1 (Gibbons-Lab/2021_microbiome_course_data): Valine, leucine, and isoleucine metabolism
Organism: an organism or community that the file does not name
20 reactions and 16 genes.
The model file names no subsystems; reactions are grouped by the subsystem or pathway that their identifiers have in BiGG, VMH, KEGG or MetaCyc, so a group may be only a fragment of its pathway.

1. Acyl CoA dehydrogenase  isobutyryl CoA, EC 1.3.99.2
   2 Isobutyryl-CoA + O2 => 2 2-Methylprop-2-enoyl-CoA + 2 H2O  (cytosol)

2. Dihydroxy-acid dehydratase (2,3-dihydroxy-3-methylbutanoate), EC 4.2.1.9
   (R)-2,3-Dihydroxy-3-methylbutanoate => 3-Methyl-2-oxobutanoate + H2O  (cytosol)
   Genes: k141_97_45

3. 2-isopropylmalate synthase, EC 2.3.3.13
   3-Methyl-2-oxobutanoate + Acetyl-CoA + H2O => 3-Carboxy-3-hydroxy-4-methylpentanoate + CoA + H+  (cytosol)
   Genes: k141_126_57

4. 2-isopropylmalate hydratase, EC 4.2.1.33
   2-Isopropylmaleate + H2O <=> 3-Carboxy-3-hydroxy-4-methylpentanoate  (cytosol)
   Genes: k141_21_29 or k141_21_30 or (k141_21_29 and k141_21_30)

5. Valine transaminase, EC 2.6.1.42, 2.6.1.6
   2-Oxoglutarate + L-Valine <=> 3-Methyl-2-oxobutanoate + L-Glutamate  (cytosol)
   Genes: k141_54_1

6. Valine-pyruvate aminotransferase, EC 2.6.1.66
   3-Methyl-2-oxobutanoate + L-Alanine <=> Pyruvate + L-Valine  (cytosol)
   Genes: k141_34_16 or k141_91_14

7. 2-aceto-2-hydroxybutanoate synthase, EC 2.2.1.6
   2-Oxobutanoate + H+ + Pyruvate => (S)-2-Aceto-2-hydroxybutanoate + CO2  (cytosol)
   Genes: k141_95_14 or k141_95_15 or (k141_95_14 and k141_95_15)

8. Ketol-acid reductoisomerase (2-Acetolactate), EC 1.1.1.86
   (S)-2-Aceto-2-hydroxybutanoate + H+ + NADPH <=> (R)-2,3-Dihydroxy-3-methylpentanoate + NADP+  (cytosol)
   Genes: k141_126_13 or k141_126_14

9. Dihydroxy-acid dehydratase (2,3-dihydroxy-3-methylpentanoate), EC 4.2.1.9
   (R)-2,3-Dihydroxy-3-methylpentanoate => (S)-3-Methyl-2-oxopentanoate + H2O  (cytosol)
   Genes: k141_97_45

10. Isoleucine transaminase, EC 2.6.1.42
   2-Oxoglutarate + L-Isoleucine <=> (S)-3-Methyl-2-oxopentanoate + L-Glutamate  (cytosol)
   Genes: k141_54_1

11. Leucine transaminase, EC 2.6.1.42, 2.6.1.6, 2.6.1.67
   2-Oxoglutarate + L-Leucine <=> 4-Methyl-2-oxopentanoate + L-Glutamate  (cytosol)
   Genes: k141_54_1

12. Acetolactate synthase, EC 2.2.1.6
   H+ + 2 Pyruvate => (S)-2-Acetolactate + CO2  (cytosol)
   Genes: k141_95_14 or k141_95_15 or (k141_95_14 and k141_95_15)

13. Ketol-acid reductoisomerase (2,3-dihydroxy-3-methylbutanoate), EC 1.1.1.383, 1.1.1.86
   (R)-2,3-Dihydroxy-3-methylbutanoate + NADP+ <=> (S)-2-Acetolactate + H+ + NADPH  (cytosol)
   Genes: k141_126_13 or k141_126_14

14. IBHH
   2 methylbutyraldehyde + NADH <=> H+ + Isobutanol + NAD+  (cytosol)
   Genes: k141_118_24 or k141_128_25

15. 3-isopropylmalate dehydrogenase, EC 1.1.1.85
   3-Carboxy-2-hydroxy-4-methylpentanoate + NAD+ => 3-Carboxy-4-methyl-2-oxopentanoate + H+ + NADH  (cytosol)
   Genes: k141_115_56

16. 2-Oxo-4-methyl-3-carboxypentanoate decarboxylation, EC 1.1.1.85
   3-Carboxy-4-methyl-2-oxopentanoate + H+ => 4-Methyl-2-oxopentanoate + CO2  (cytosol)
   Genes: k141_115_56 (can also be spontaneous)

17. 3-isopropylmalate dehydratase, EC 4.2.1.33
   3-Carboxy-2-hydroxy-4-methylpentanoate <=> 2-Isopropylmaleate + H2O  (cytosol)
   Genes: k141_21_29 or k141_21_30 or (k141_21_29 and k141_21_30)

18. Methylmalonate semialdehyde dehydrogenase, EC 1.2.1.27
   2-Methyl-3-oxopropanoate + CoA + NAD+ => CO2 + NADH + Propanoyl-CoA  (cytosol)

19. L-threonine deaminase, EC 4.3.1.19
   L-Threonine => 2-Oxobutanoate + Ammonium  (cytosol)
   Genes: k141_25_2 or k141_64_40 or k141_95_14 or k141_95_15

20. Isoleucine biosynthesi step i
   2-Oxobutanoate + Hydroxy ethyl Thiamin diphosphate => (S)-2-Aceto-2-hydroxybutanoate + Thiamine diphosphate  (cytosol)
   Genes: k141_95_14 or (k141_95_14 and k141_95_15)

Genes: k141_95_14, k141_95_15, k141_97_45, k141_118_24, k141_128_25, k141_54_1, k141_115_56, k141_21_29, k141_21_30, k141_126_57, k141_126_13, k141_126_14, k141_25_2, k141_64_40, k141_34_16, k141_91_14